Shigellosis - Erwinia amylovora CFBP1430
KEGG pathway eam05131
Organism: Erwinia amylovora CFBP1430 (Prokaryotes > Bacteria > Enterobacteria > Erwinia)
Projected from a reference pathway through KEGG orthologs, so not all of it need apply to this organism.
Class: Human Diseases > Infectious disease: bacterial

Genes
* fliC1 (EAMY_2141): flagellin, filament structural protein FliC [K02406]
* fliC3 (EAMY_2675): flagellin, filament structural protein FliC [K02406]
* prgI (EAMY_0774): Type III secretion system protein PrgI [K03221]
* sipB1 (EAMY_0790): Cell invasion protein sipB [K13285]
* sipB3 (EAMY_1591): Cell invasion protein SipB [K13285]
* sipD1 (EAMY_0792): Cell invasion protein sipD [K13287]
* sipD3 (EAMY_1593): Cell invasion protein SipD [K13287]
* prgJ1 (EAMY_0773): Protein PrgJ [K22487]
